Glutamine, Glutamate, Aspartate and Asparagine Biosynthesis in Haemophilus influenzae Rd KW20
Subsystem of Haemophilus influenzae Rd KW20 SEED model (ModelSEED/ProjectNotebooks), a genome-scale metabolic model of Haemophilus influenzae Rd KW20. It holds 5 reactions and 5 genes.

reaction | equation | compartment | EC | gene rule | PMID
rxn00342: L-Asparagine amidohydrolase | H2O + L-Asparagine -> NH3 + L-Aspartate | cytosol | 3.5.1.1 | peg.713 | -
rxn00347: L-Aspartate ammonia-lyase | L-Aspartate <-> NH3 + Fumarate | cytosol | 3.5.1.38 | peg.505 | -
rxn00260: L-Aspartate:2-oxoglutarate aminotransferase | 2-Oxoglutarate + L-Aspartate <-> L-Glutamate + Oxaloacetate | cytosol | 2.6.1.1 | peg.1533 | -
rxn00187: L-Glutamate:ammonia ligase (ADP-forming) | ATP + NH3 + L-Glutamate -> ADP + Phosphate + L-Glutamine + H+ | cytosol | 6.3.1.2 | peg.833 | -
rxn00193: L-Glutamate racemase | L-Glutamate <-> D-Glutamate | cytosol | 5.1.1.3 | peg.1653 | -